De Novo Triacylglycerol Biosynthesis TG(a-25:0/21:0/i-20:0) (SMP0039050, PW039954)

Organism: Homo sapiens
Category: Metabolic

Summary
A triglyceride (TG, triacylglycerol, TAG, or triacylglyceride) is an ester derived from glycerol and three fatty acids. Triglycerides are the main constituents of body fat in humans and other animals, as well as vegetable fat. They are also present in the blood to enable the bidirectional transference of adipose fat and blood glucose from the liver, and are a major component of human skin oils. (Wikipedia) De novo biosynthesis of triglycerides is also known as the phosphatidic acid pathway, and it is mainly associated with the liver and adipose tissue. All membrane-localized enzymes are coloured dark green in the image. First, dihydroxyacetone phosphate (or glycerone phosphate) from glycolysis is used by the cytosolic enzyme glycerol-3-phosphate dehydrogenase [NAD(+)] to synthesize sn-glycerol 3-phosphate. Second, the mitochondrial outer membrane enzyme glycerol-3-phosphate acyltransferase esterifies an acyl-group to the sn-1 position of sn-glycerol 3-phosphate to form 1-acyl-sn-glycerol 3-phosphate (lysophosphatidic acid or LPA). The next three steps are localized to the endoplasmic reticulum membrane. The enzyme 1-acyl-sn-glycerol-3-phosphate acyltransferase converts LPA into phosphatidic acid (1,2-diacyl-sn-glycerol 3-phosphate) by esterifying an acyl-group to the sn-2 position of the glycerol backbone. Next, magnesium-dependent phosphatidate phosphatase catalyzes the conversion of phosphatidic acid into diacylglycerol. Last, the enzyme diacylglycerol O-acyltransferase synthesizes triacylglycerol from diacylglycerol and a fatty acyl-CoA.

Reactions and transport
1. NADH + Dihydroxyacetone phosphate + Hydrogen Ion => NAD + Glycerol 3-phosphate; enzyme: Glycerol-3-phosphate dehydrogenase [NAD(+)], cytoplasmic (GPD1)
2. Anteisopentacosanoyl-CoA + Glycerol 3-phosphate => Coenzyme A + LPA(a-25:0/0:0); enzyme: Glycerol-3-phosphate acyltransferase 1, mitochondrial (GPAM)
3. LPA(a-25:0/0:0) + Heneicosanoyl-CoA => Coenzyme A + PA(a-25:0/21:0); enzyme: 1-acyl-sn-glycerol-3-phosphate acyltransferase alpha (AGPAT1)
4. Water + PA(a-25:0/21:0) => DG(a-25:0/21:0/0:0) + Phosphate; enzyme: Phosphatidate phosphatase LPIN1 (LPIN1)
5. DG(a-25:0/21:0/0:0) + Isoeicosanoyl-CoA => Coenzyme A + TG(a-25:0/21:0/i-20:0); enzyme: Diacylglycerol O-acyltransferase 1 (DGAT1)

Linked pathways
Glycolysis via Dihydroxyacetone phosphate

Proteins
Glycerol-3-phosphate acyltransferase 1, mitochondrial (GPAM, Q9HCL2); Glycerol-3-phosphate dehydrogenase [NAD(+)], cytoplasmic (GPD1, P21695); 1-acyl-sn-glycerol-3-phosphate acyltransferase alpha (AGPAT1, Q99943); Diacylglycerol O-acyltransferase 1 (DGAT1, O75907); Phosphatidate phosphatase LPIN1 (LPIN1, Q14693)

Metabolites
Anteisopentacosanoyl-CoA; Coenzyme A; DG(a-25:0/21:0/0:0); Dihydroxyacetone phosphate; Glycerol 3-phosphate; Heneicosanoyl-CoA; Hydrogen Ion; Isoeicosanoyl-CoA; LPA(a-25:0/0:0); NAD; NADH; PA(a-25:0/21:0); Phosphate; TG(a-25:0/21:0/i-20:0); Water

References
PMID 18238778, PMID 21873652, PMID 16214399, PMID 8944226, PMID 24549054, PMID 7772607, PMID 14702039, PMID 17974005